# Biotin metabolism - Rhodococcus sp. 21391
KEGG pathway rhzq00780
Organism: Rhodococcus sp. 21391 (Prokaryotes > Bacteria > Actinomycetota > Rhodococcus)
The steps and any description are KEGG's general ones. This genome's genes are matched to them by orthology.
Only part of this genome's gene assignments is listed here.
Class: Metabolism > Metabolism of cofactors and vitamins

Biotin biosynthesis, pimeloyl-ACP/CoA => biotin (module M00123, complete in this genome):
1. Pimeloyl-[acyl-carrier protein] => 8-Amino-7-oxononanoate. Pimeloyl-[acyl-carrier protein] + L-Alanine <=> 8-Amino-7-oxononanoate + Acyl-carrier protein + CO2 (R10124, EC 2.3.1.47). Catalysed by 8-amino-7-oxononanoate synthase: GO592_09040.
2. New starting compound: Pimeloyl-CoA => 8-Amino-7-oxononanoate. Pimeloyl-CoA + L-Alanine <=> 8-Amino-7-oxononanoate + CoA + CO2 (R03210, EC 2.3.1.47). Catalysed by 8-amino-7-oxononanoate synthase: GO592_09040.
3. 8-Amino-7-oxononanoate => 7,8-Diaminononanoate. S-Adenosyl-L-methionine + 8-Amino-7-oxononanoate <=> S-Adenosyl-4-methylthio-2-oxobutanoate + 7,8-Diaminononanoate (R03231, EC 2.6.1.62). Catalysed by adenosylmethionine---8-amino-7-oxononanoate aminotransferase: GO592_09035.
4. 7,8-Diaminononanoate => Dethiobiotin. ATP + 7,8-Diaminononanoate + CO2 <=> ADP + Orthophosphate + Dethiobiotin (R03182, EC 6.3.3.3). Catalysed by dethiobiotin synthetase: bioD (GO592_09045).
5. Dethiobiotin => Biotin. Dethiobiotin + Sulfur donor + 2 S-Adenosyl-L-methionine + 2 e- + 2 H+ <=> Biotin + 2 L-Methionine + 2 5'-Deoxyadenosine (R01078, EC 2.8.1.6). Catalysed by biotin synthase: bioB (GO592_09100).

Further reactions:
  3-Ketoglutaryl-[acp] methyl ester => 3-Hydroxyglutaryl-[acp] methyl ester. 3-Ketoglutaryl-[acp] methyl ester + NADPH + H+ <=> 3-Hydroxyglutaryl-[acp] methyl ester + NADP+ (R10116, EC 1.1.1.100). Catalysed by 3-oxoacyl-[acyl-carrier protein] reductase: fabG (GO592_00065), GO592_00875, GO592_23610, GO592_34615, fabG (GO592_43405).
  3-Ketopimeloyl-[acp] methyl ester => 3-Hydroxypimeloyl-[acp] methyl ester. 3-Ketopimeloyl-[acp] methyl ester + NADPH + H+ <=> 3-Hydroxypimeloyl-[acp] methyl ester + NADP+ (R10120, EC 1.1.1.100). Catalysed by 3-oxoacyl-[acyl-carrier protein] reductase: fabG, GO592_00875, GO592_23610, GO592_34615.
  8-Amino-7-(carboxyamino)nonanoate => Dethiobiotin. 8-Amino-7-(carboxyamino)nonanoate + ATP <=> Dethiobiotin + ADP + Orthophosphate (R12934, EC 6.3.3.3). Catalysed by dethiobiotin synthetase: bioD.

Modules complete in this genome:
  Biotin biosynthesis, pimeloyl-ACP/CoA => biotin (M00123)
